One subsystem of Path2Models BMID000000140344, a genome-scale metabolic model of Anaplasma phagocytophilum (strain HZ): 19 reactions and 11 genes.
The model assigns no subsystems; reactions are grouped by the KEGG pathway of their KEGG reaction, so a group may be only a fragment of its pathway. Arrows are two-way because the pipeline did not curate directions.

- H(+) + (6R)-5,10-methylenetetrahydrofolate + dUMP + NADPH ⇌ dTMP + NADP(+) + (6S)-5,6,7,8-tetrahydrofolate in the intracellular. 5,10-methylenetetrahydrofolate,NADPH:dUMP C-methyltransferase (EC 2.1.1.148), encoded by APH_0163 or MetaCyc_GHPM_163_MONOMER.
- (6R)-5,10-methylenetetrahydrofolate + dUMP ⇌ dTMP + dihydrofolate(2-) in the intracellular. 5,10-Methylenetetrahydrofolate:dUMP C-methyltransferase (EC 2.1.1.45), no gene assigned.
- H(+) + dihydrofolate(2-) + NADPH ⇌ NADP(+) + (6S)-5,6,7,8-tetrahydrofolate in the intracellular. 5,6,7,8-tetrahydrofolate:NADP+ oxidoreductase (EC 1.5.1.3), no gene assigned.
- (6R)-5,10-methylenetetrahydrofolate + NADP(+) ⇌ (6R)-5,10-methenyltetrahydrofolate + NADPH in the intracellular. 5,10-methylenetetrahydrofolate:NADP+ oxidoreductase (EC 1.5.1.5), encoded by APH_0175 or MetaCyc_GHPM_175_MONOMER.
- H2O + N(1)-(5-phospho-D-ribosyl)glycinamide(1-) + (6R)-5,10-methenyltetrahydrofolate ⇌ 2 H(+) + N(2)-formyl-N(1)-(5-phospho-D-ribosyl)glycinamide(2-) + (6S)-5,6,7,8-tetrahydrofolate in the intracellular. R04326 (EC 2.1.2.2), encoded by APH_0230.
- H(+) + N(2)-formyl-N(1)-(5-phospho-D-ribosyl)glycinamide(2-) + (6S)-5,6,7,8-tetrahydrofolate ⇌ 10-formyltetrahydrofolate(2-) + N(1)-(5-phospho-D-ribosyl)glycinamide(1-) in the intracellular. 10-Formyltetrahydrofolate:5'-phosphoribosylglycinamide formyltransferase (EC 2.1.2.2), encoded by APH_0230 or APH_1207 or MetaCyc_GHPM_229_MONOMER.
- 10-formyltetrahydrofolate(2-) + 5-amino-1-(5-phospho-D-ribosyl)imidazole-4-carboxamide(2-) ⇌ 5-formamido-1-(5-phospho-D-ribosyl)imidazole-4-carboxamide(2-) + (6S)-5,6,7,8-tetrahydrofolate in the intracellular. 10-Formyltetrahydrofolate:5'-phosphoribosyl-5-amino-4-imidazolecarboxamide formyltransferase (EC 2.1.2.3), encoded by APH_1207 or APH_0230 or MetaCyc_GHPM_1207_MONOMER.
- (6R)-5,10-methylenetetrahydrofolate + H2O + glycine ⇌ L-serine + (6S)-5,6,7,8-tetrahydrofolate in the intracellular. 5,10-Methylenetetrahydrofolate:glycine hydroxymethyltransferase (EC 2.1.2.1), encoded by APH_0154 or MetaCyc_GHPM_154_MONOMER.
- (6S)-5,6,7,8-tetrahydrofolate + N-formylmethionyl-tRNA(fMet) ⇌ 10-formyltetrahydrofolate(2-) + Met-tRNA(Met) in the intracellular. 10-Formyltetrahydrofolate:L-methionyl-tRNA N-formyltransferase (EC 2.1.2.9), encoded by APH_0965.
- H2O + (6R)-5,10-methenyltetrahydrofolate ⇌ H(+) + 10-formyltetrahydrofolate(2-) in the intracellular. 5,10-Methenyltetrahydrofolate 5-hydrolase (decyclizing) (EC 3.5.4.9, 6.3.4.3), encoded by APH_0175 or MetaCyc_GHPM_175_MONOMER.
- ATP + formate + (6S)-5,6,7,8-tetrahydrofolate ⇌ 10-formyltetrahydrofolate(2-) + ADP + phosphate in the intracellular. Formate:tetrahydrofolate ligase (ADP-forming) (EC 3.5.4.9, 6.3.4.3), encoded by APH_0230 or APH_1207 or MetaCyc_GHPM_175_MONOMER.
- H2O + 10-formyltetrahydrofolate(2-) ⇌ H(+) + formate + (6S)-5,6,7,8-tetrahydrofolate in the intracellular. 10-Formyltetrahydrofolate amidohydrolase (EC 3.5.1.10), no gene assigned.
- D-alanine zwitterion + (6R)-5,10-methylenetetrahydrofolate + H2O ⇌ 2-methylserine zwitterion + (6S)-5,6,7,8-tetrahydrofolate in the intracellular. 5,10-Methylenetetrahydrofolate:D-alanine 2-hydroxymethyltransferase (EC 2.1.2.7), encoded by APH_0154.
- NH4(+) + dihydrolipoylprotein + (6R)-5,10-methylenetetrahydrofolate ⇌ (6S)-5,6,7,8-tetrahydrofolate + S(8)-aminomethyldihydrolipoylprotein in the intracellular. S-aminomethyldihydrolipoylprotein:(6S)-tetrahydrofolate aminomethyltransferase (ammonia-forming) (EC 2.1.2.10), encoded by APH_0154.
- H(+) + 5-methyltetrahydrofolate(2-) + dimethyl sulfide ⇌ trimethylsulfonium + (6S)-5,6,7,8-tetrahydrofolate in the intracellular. Trimethylsulfonium:tetrahydrofolate N-methyltransferase (EC 2.1.1.19), no gene assigned.
- L-methionine zwitterion + (6S)-5,6,7,8-tetrahydrofolate ⇌ homocysteine zwitterion + 5-methyltetrahydrofolate(2-) in the intracellular. 5-Methyltetrahydrofolate:L-homocysteine S-methyltransferase (EC 2.1.1.13, 2.1.1.14), no gene assigned.
- H(+) + NADH(2-) + (6R)-5,10-methylenetetrahydrofolate ⇌ 5-methyltetrahydrofolate(2-) + NAD(+) in the intracellular. 5-methyltetrahydrofolate:NAD+ oxidoreductase (EC 1.5.1.20), no gene assigned.
- 2 H(+) + 2 reduced ferredoxin + (6R)-5,10-methylenetetrahydrofolate ⇌ 2 oxidized ferredoxin + 5-methyltetrahydrofolate(2-) in the intracellular. 5-methyltetrahydrofolate:ferredoxin oxidoreductase (EC 1.5.7.1), no gene assigned.
- (6R)-5,10-methylenetetrahydrofolate + NAD(+) ⇌ NADH(2-) + (6R)-5,10-methenyltetrahydrofolate in the intracellular. 5,10-methylenetetrahydrofolate:NAD+ oxidoreductase (EC 1.5.1.15, 1.5.1.5), encoded by APH_0175 or MetaCyc_GHPM_175_MONOMER.

Subsystem: One carbon pool by folate